Transport, extracellular in Clostridium saccharogumia DSM 17460
Subsystem of AGORA 1.03 Clostridium saccharogumia DSM 17460, a genome-scale metabolic model of Clostridium saccharogumia DSM 17460. It holds 134 reactions and 98 genes.

- 1,2-Diacyl-sn-glycerol (dioctadecanoyl, n-C18:0) [extracellular space] -> 1,2-Diacyl-sn-glycerol (dioctadecanoyl, n-C18:0) [cytosol]. 1,2 diacylglycerol transport (extracellular to cytoplasm, n-C18:0), no gene assigned.
- 2-Oxobutanoate [extracellular space] + H+ [extracellular space] <-> 2-Oxobutanoate [cytosol] + H+ [cytosol]. 2-Oxobutanoate transport via proton symport, reversible, no gene assigned.
- acetaldehyde [extracellular space] <-> acetaldehyde [cytosol]. Acetaldehyde Reversible Transport, no gene assigned.
- N-acetyl-D-glucosamine [extracellular space] + Phosphoenolpyruvate [cytosol] -> N-acetyl-D-glucosamine 6-phosphate(2-) [cytosol] + pyruvate [cytosol]. N-Acetyl-D-glucosamine transport via PEP:Pyr PTS, encoded by g.240337.CDS.1049 and (g.240337.CDS.1711 or g.240337.CDS.2003) and (g.240337.CDS.2776 or g.240337.CDS.2687 or g.240337.CDS.1335) and (g.240337.CDS.1335 or g.240337.CDS.2776 or g.240337.CDS.2687).
- acetate [extracellular space] <-> acetate [cytosol]. acetate transporter, no gene assigned.
- Adenine [extracellular space] + H+ [extracellular space] <-> Adenine [cytosol] + H+ [cytosol]. adenine transport in via proton symport, reversible, no gene assigned.
- Adenosine [extracellular space] + H+ [extracellular space] <-> Adenosine [cytosol] + H+ [cytosol]. Adenosine Transport Cnt3, no gene assigned.
- L-alanyl-L-aspartate [extracellular space] + ATP [cytosol] + H2O [cytosol] -> ADP [cytosol] + L-alanyl-L-aspartate [cytosol] + H+ [cytosol] + phosphate [cytosol]. L-alanyl-L-aspartate transport via ABC system, encoded by g.240337.CDS.10 or g.240337.CDS.780 or g.240337.CDS.844 or g.240337.CDS.271.
- L-alanyl-L-glutamine [extracellular space] + ATP [cytosol] + H2O [cytosol] -> ADP [cytosol] + L-alanyl-L-glutamine [cytosol] + H+ [cytosol] + phosphate [cytosol]. L-alanyl-L-glutamine transport via ABC system, encoded by g.240337.CDS.10 or g.240337.CDS.780 or g.240337.CDS.844 or g.240337.CDS.271.
- L-alanyl-L-glutamate [extracellular space] + ATP [cytosol] + H2O [cytosol] -> ADP [cytosol] + L-alanyl-L-glutamate [cytosol] + H+ [cytosol] + phosphate [cytosol]. L-alanyl-L-glutamate transport via ABC system, encoded by g.240337.CDS.10 or g.240337.CDS.780 or g.240337.CDS.844 or g.240337.CDS.271.
- L-alanylglycine [extracellular space] + ATP [cytosol] + H2O [cytosol] -> ADP [cytosol] + L-alanylglycine [cytosol] + H+ [cytosol] + phosphate [cytosol]. L-alanylglycine transport via ABC system, encoded by g.240337.CDS.10 or g.240337.CDS.780 or g.240337.CDS.844 or g.240337.CDS.271.
- L-alanyl-L-histidine [extracellular space] + ATP [cytosol] + H2O [cytosol] -> ADP [cytosol] + L-alanyl-L-histidine [cytosol] + H+ [cytosol] + phosphate [cytosol]. L-alanyl-L-histidine transport via ABC system, encoded by g.240337.CDS.10 or g.240337.CDS.780 or g.240337.CDS.844 or g.240337.CDS.271.
- L-alanyl-L-leucine [extracellular space] + ATP [cytosol] + H2O [cytosol] -> ADP [cytosol] + L-alanyl-L-leucine [cytosol] + H+ [cytosol] + phosphate [cytosol]. L-alanyl-L-leucine transport via ABC system, encoded by g.240337.CDS.10 or g.240337.CDS.780 or g.240337.CDS.844 or g.240337.CDS.271.
- L-alanyl-L-threonine [extracellular space] + ATP [cytosol] + H2O [cytosol] -> ADP [cytosol] + L-alanyl-L-threonine [cytosol] + H+ [cytosol] + phosphate [cytosol]. L-alanyl-L-threonine transport via ABC system, encoded by g.240337.CDS.10 or g.240337.CDS.780 or g.240337.CDS.844 or g.240337.CDS.271.
- L-alanine [extracellular space] + H+ [extracellular space] <-> L-alanine [cytosol] + H+ [cytosol]. L-Alanine Reversible Transport via Proton Symport, no gene assigned.
- Arbutin [extracellular space] + Phosphoenolpyruvate [cytosol] -> Arbutin 6-phosphate [cytosol] + pyruvate [cytosol]. arbutin transport via PEP:Pyr PTS, encoded by g.240337.CDS.1049 and (g.240337.CDS.2319 or g.240337.CDS.411) and (g.240337.CDS.1711 or g.240337.CDS.2003) and (g.240337.CDS.411 or g.240337.CDS.2319) and (g.240337.CDS.2319 or g.240337.CDS.411).
- L-arabinose [extracellular space] + ATP [cytosol] + H2O [cytosol] -> ADP [cytosol] + L-arabinose [cytosol] + H+ [cytosol] + phosphate [cytosol]. L-arabinose transport via ABC system (EC 3.6.3.17), encoded by g.240337.CDS.1937 and unknown genes.
- L-argininium(1+) [extracellular space] + H+ [extracellular space] -> L-argininium(1+) [cytosol] + H+ [cytosol]. L arginine transport in via proton symport, no gene assigned.
- L-argininium(1+) [extracellular space] + Ornithine [cytosol] <-> L-argininium(1+) [cytosol] + Ornithine [extracellular space]. Y+Lat2 Utilized Transport, encoded by g.240337.CDS.1569 or g.240337.CDS.859 or g.240337.CDS.41 or g.240337.CDS.1122.
- L-asparagine [extracellular space] + H+ [extracellular space] <-> L-asparagine [cytosol] + H+ [cytosol]. L-asparagine reversible transport via proton symport, no gene assigned.
- L-aspartate(1-) [extracellular space] + H+ [extracellular space] <-> L-aspartate(1-) [cytosol] + H+ [cytosol]. L-aspartate reversible transport via proton symport, no gene assigned.
- ATP [cytosol] + Biotin [extracellular space] + H2O [cytosol] -> ADP [cytosol] + Biotin [cytosol] + H+ [cytosol] + phosphate [cytosol]. Biotin transport via ABC system, encoded by g.240337.CDS.2333 or g.240337.CDS.1344.
- calcium(2+) [extracellular space] + H+ [cytosol] -> calcium(2+) [cytosol] + H+ [extracellular space]. Calcium transport via proton antiport, irreversible, encoded by unknown gene.
- ATP [cytosol] + Cadmium [cytosol] + H2O [cytosol] -> ADP [cytosol] + Cadmium [extracellular space] + H+ [cytosol] + phosphate [cytosol]. cadmium transport out via ABC system (EC 3.6.3.3, 3.6.3.46), encoded by g.240337.CDS.634 or g.240337.CDS.1514 or g.240337.CDS.1673 or g.240337.CDS.2053 or g.240337.CDS.1615 or g.240337.CDS.2669.
- cellobiose [extracellular space] + Phosphoenolpyruvate [cytosol] -> 6-Phospho-beta-D-glucosyl-(1,4)-D-glucose [cytosol] + pyruvate [cytosol]. cellobiose transport via PEPPyr PTS, encoded by (g.240337.CDS.1413 and unknown gene) or (g.240337.CDS.1842 or g.240337.CDS.498 or g.240337.CDS.3 or g.240337.CDS.664).
- ATP [cytosol] + L-cysteinylglycine [extracellular space] + H2O [cytosol] -> ADP [cytosol] + L-cysteinylglycine [cytosol] + H+ [cytosol] + phosphate [cytosol]. L-cysteinylglycine transport via ABC system, encoded by g.240337.CDS.10 or g.240337.CDS.780 or g.240337.CDS.844 or g.240337.CDS.271.
- CO2 [extracellular space] <-> CO2 [cytosol]. CO2 Transporter via Diffusion, encoded by unknown gene.
- Co2+ [cytosol] <-> Co2+ [extracellular space]. cobalt transport in/out via permease (no H+), encoded by unknown gene.
- chromate [cytosol] + H+ [extracellular space] <-> chromate [extracellular space] + H+ [cytosol]. chromate transport out via proton antiport, encoded by g.240337.CDS.2535 or g.240337.CDS.2388.
- cytosine [extracellular space] + H+ [extracellular space] -> cytosine [cytosol] + H+ [cytosol]. cytosine transport in via proton symport, no gene assigned.
- L-cysteine [extracellular space] + H+ [extracellular space] <-> L-cysteine [cytosol] + H+ [cytosol]. L-cysteine reversible transport via proton symport, no gene assigned.
- Cytidine [extracellular space] + H+ [extracellular space] <-> Cytidine [cytosol] + H+ [cytosol]. Cytidine Transport in via Proton Symport, Reversible, no gene assigned.
- 2-deoxyadenosine [extracellular space] + H+ [extracellular space] <-> 2-deoxyadenosine [cytosol] + H+ [cytosol]. deoxyadenosine transport in via proton symport reversible, no gene assigned.
- meso-2,6-Diaminoheptanedioate [extracellular space] + ATP [cytosol] + H2O [cytosol] -> meso-2,6-Diaminoheptanedioate [cytosol] + ADP [cytosol] + H+ [cytosol] + phosphate [cytosol]. M-diaminopimelic acid ABC transport, encoded by unknown gene.
- Deoxycytidine [extracellular space] + H+ [extracellular space] <-> Deoxycytidine [cytosol] + H+ [cytosol]. deoxycytidine transport in via proton symport reversible, no gene assigned.
- Deoxyguanosine [extracellular space] + H+ [extracellular space] <-> Deoxyguanosine [cytosol] + H+ [cytosol]. Deoxyguanosine transport via proton symport reversible, no gene assigned.
- ATP [cytosol] + 2-deoxy-D-ribose [extracellular space] + H2O [cytosol] -> ADP [cytosol] + 2-deoxy-D-ribose [cytosol] + H+ [cytosol] + phosphate [cytosol]. Deoxyribose transport via ABC system, encoded by unknown gene and g.240337.CDS.1011 and unknown genes.
- H+ [extracellular space] + (R)-lactate [extracellular space] <-> H+ [cytosol] + (R)-lactate [cytosol]. D-Lactate Transport via Proton Symport, no gene assigned.
- etha [extracellular space] + H+ [extracellular space] -> Ethanolamine [cytosol] + H+ [cytosol]. Ethanolamine transport in via proton symport, encoded by g.240337.CDS.1248.
- ethanol [extracellular space] <-> ethanol [cytosol]. Ethanol Reversible Transport, no gene assigned.
- ATP [cytosol] + Fe2+ [extracellular space] + H2O [cytosol] -> ADP [cytosol] + Fe2+ [cytosol] + H+ [cytosol] + phosphate [cytosol]. iron (II) transport via ABC system, encoded by g.240337.CDS.408 or g.240337.CDS.2042 or g.240337.CDS.2192.
- 2 Fe2+ + H+ + NAD+ <-> 2 Fe3+ + NADH in the cytosol. Fe2 NAD oxidoreductase, encoded by g.240337.CDS.730.
- ATP [cytosol] + Fe3+ [extracellular space] + H2O [cytosol] -> ADP [cytosol] + Fe3+ [cytosol] + H+ [cytosol] + phosphate [cytosol]. iron (III) transport via ABC system (EC 3.6.3.30), encoded by unknown gene.
- Folate [extracellular space] + H+ [extracellular space] <-> Folate [cytosol] + H+ [cytosol]. Folate transport via proton simport, encoded by unknown gene.
- Formate [extracellular space] + H+ [extracellular space] <-> Formate [cytosol] + H+ [cytosol]. formate transport in via proton symport, encoded by g.240337.CDS.1905.
- D-Fructose [extracellular space] + Phosphoenolpyruvate [cytosol] -> D-Fructose 1-phosphate [cytosol] + pyruvate [cytosol]. D-fructose transport via PEP:Pyr PTS, encoded by (g.240337.CDS.1407 or g.240337.CDS.156 or g.240337.CDS.272 or g.240337.CDS.1421) and (g.240337.CDS.1680 or g.240337.CDS.1421 or g.240337.CDS.361 or g.240337.CDS.1407) and g.240337.CDS.1049 and (g.240337.CDS.156 or g.240337.CDS.1407 or g.240337.CDS.1421 or g.240337.CDS.1212) and (g.240337.CDS.2003 or g.240337.CDS.1711).
- galactitol [extracellular space] + Phosphoenolpyruvate [cytosol] -> Galactitol 1-phosphate [cytosol] + pyruvate [cytosol]. Galactitol transport via PEP:Pyr PTS, encoded by unknown genes and g.240337.CDS.1049 and (g.240337.CDS.1711 or g.240337.CDS.2003) and unknown gene.
- ATP [cytosol] + D-Galactose [extracellular space] + H2O [cytosol] -> ADP [cytosol] + D-Galactose [cytosol] + H+ [cytosol] + phosphate [cytosol]. D-galactose transport via ABC system (EC 3.6.3.17), encoded by g.240337.CDS.1087 and g.240337.CDS.1725 and g.240337.CDS.1798.
- D-Glucosamine [extracellular space] + Phosphoenolpyruvate [cytosol] -> D-Glucosamine 6-phosphate [cytosol] + pyruvate [cytosol]. D-glucosamine transport via PEP:Pyr PTS, encoded by (g.240337.CDS.2003 or g.240337.CDS.1711) and g.240337.CDS.1049.
- glycolaldehyde [extracellular space] <-> glycolaldehyde [cytosol]. Glycoaldehydye reversible transport, no gene assigned.
- ATP [cytosol] + D-glucose [extracellular space] + H2O [cytosol] -> ADP [cytosol] + D-glucose [cytosol] + H+ [cytosol] + phosphate [cytosol]. D-glucose transport via ABC system (EC 3.6.3.17), encoded by unknown gene and g.240337.CDS.1937 and unknown gene.
- D-glucose [extracellular space] + Phosphoenolpyruvate [cytosol] -> D-Glucose 6-phosphate [cytosol] + pyruvate [cytosol]. D-glucose transport via PEP:Pyr PTS, encoded by (g.240337.CDS.2003 or g.240337.CDS.1711) and unknown genes and g.240337.CDS.1049 and unknown gene.
- L-glutamine [extracellular space] + H+ [extracellular space] <-> L-glutamine [cytosol] + H+ [cytosol]. L-glutamine reversible transport via proton symport, no gene assigned.
- L-glutamate(1-) [extracellular space] + H+ [extracellular space] <-> L-glutamate(1-) [cytosol] + H+ [cytosol]. L-glutamate transport via proton symport, reversible, encoded by g.240337.CDS.735 or g.240337.CDS.1776.
- L-glutamate(1-) [extracellular space] + Sodium [extracellular space] <-> L-glutamate(1-) [cytosol] + Sodium [cytosol]. Na+/glutamate symport (reversible), encoded by g.240337.CDS.1776 or g.240337.CDS.735.
- ATP [cytosol] + Glycyl-L-asparagine [extracellular space] + H2O [cytosol] -> ADP [cytosol] + Glycyl-L-asparagine [cytosol] + H+ [cytosol] + phosphate [cytosol]. Glycyl-L-asparagine transport via ABC system, encoded by g.240337.CDS.10 or g.240337.CDS.780 or g.240337.CDS.844 or g.240337.CDS.271.
- ATP [cytosol] + Glycyl-L-aspartate [extracellular space] + H2O [cytosol] -> ADP [cytosol] + Glycyl-L-aspartate [cytosol] + H+ [cytosol] + phosphate [cytosol]. Glycyl-L-aspartate transport via ABC system, encoded by g.240337.CDS.10 or g.240337.CDS.780 or g.240337.CDS.844 or g.240337.CDS.271.
- ATP [cytosol] + Gly-Cys [extracellular space] + H2O [cytosol] -> ADP [cytosol] + Gly-Cys [cytosol] + H+ [cytosol] + phosphate [cytosol]. Gly-Cys ABC transporter, encoded by g.240337.CDS.10 or g.240337.CDS.780 or g.240337.CDS.844 or g.240337.CDS.271.
- Glycerol [cytosol] <-> Glycerol [extracellular space]. Glycerol Transport via Channel, no gene assigned.
- ATP [cytosol] + Glycyl-L-glutamine [extracellular space] + H2O [cytosol] -> ADP [cytosol] + Glycyl-L-glutamine [cytosol] + H+ [cytosol] + phosphate [cytosol]. Glycyl-L-glutamine transport via ABC system, encoded by g.240337.CDS.10 or g.240337.CDS.780 or g.240337.CDS.844 or g.240337.CDS.271.
- ATP [cytosol] + Glycyl-L-glutamate [extracellular space] + H2O [cytosol] -> ADP [cytosol] + Glycyl-L-glutamate [cytosol] + H+ [cytosol] + phosphate [cytosol]. Glycyl-L-glutamate transport via ABC system, encoded by g.240337.CDS.10 or g.240337.CDS.780 or g.240337.CDS.844 or g.240337.CDS.271.
- Glycylleucine [extracellular space] + H+ [extracellular space] -> Glycylleucine [cytosol] + H+ [cytosol]. Transport of Glycylleucine by the Apical Pept1 Amino Acid Transporters, encoded by g.240337.CDS.10 or g.240337.CDS.780 or g.240337.CDS.844 or g.240337.CDS.271.
- ATP [cytosol] + Glycyl-L-methionine [extracellular space] + H2O [cytosol] -> ADP [cytosol] + Glycyl-L-methionine [cytosol] + H+ [cytosol] + phosphate [cytosol]. Glycyl-L-methionine transport via ABC system, encoded by g.240337.CDS.10 or g.240337.CDS.780 or g.240337.CDS.844 or g.240337.CDS.271.
- ATP [cytosol] + Glycylphenylalanine [extracellular space] + H2O [cytosol] -> ADP [cytosol] + Glycylphenylalanine [cytosol] + H+ [cytosol] + phosphate [cytosol]. Glycyl-L-phenylalanine transport via ABC system, encoded by g.240337.CDS.10 or g.240337.CDS.780 or g.240337.CDS.844 or g.240337.CDS.271.
- ATP [cytosol] + Glycylproline [extracellular space] + H2O [cytosol] -> ADP [cytosol] + Glycylproline [cytosol] + H+ [cytosol] + phosphate [cytosol]. Glycyl-L-proline transport via ABC system, encoded by g.240337.CDS.10 or g.240337.CDS.780 or g.240337.CDS.844 or g.240337.CDS.271.
- ATP [cytosol] + Glycyl-L-tyrosine [extracellular space] + H2O [cytosol] -> ADP [cytosol] + Glycyl-L-tyrosine [cytosol] + H+ [cytosol] + phosphate [cytosol]. Glycyl-L-tyrosine transport via ABC system, encoded by g.240337.CDS.10 or g.240337.CDS.780 or g.240337.CDS.844 or g.240337.CDS.271.
- Glycine [extracellular space] + H+ [extracellular space] <-> Glycine [cytosol] + H+ [cytosol]. Glycine Reversible Transport via Proton Symport, no gene assigned.
- Guanine [extracellular space] <-> Guanine [cytosol]. Transport of Guanine, no gene assigned.
- Guanine [extracellular space] + H+ [extracellular space] -> Guanine [cytosol] + H+ [cytosol]. guanine transport in via proton symport, no gene assigned.
- H2O [extracellular space] <-> H2O [cytosol]. H2O Transport via Diffusion, encoded by unknown gene.
- ATP [cytosol] + H2O [cytosol] + Protoheme [extracellular space] -> ADP [cytosol] + H+ [cytosol] + Protoheme [cytosol] + phosphate [cytosol]. Heme transport via ABC system (EC 3.6.3.41), encoded by unknown gene.
- ATP [cytosol] + H2O [cytosol] + Hg2+ [cytosol] -> ADP [cytosol] + H+ [cytosol] + Hg2+ [extracellular space] + phosphate [cytosol]. Mercury (Hg+2) ABC transporter, encoded by g.240337.CDS.634 or g.240337.CDS.1514 or g.240337.CDS.1673 or g.240337.CDS.2053 or g.240337.CDS.1615 or g.240337.CDS.2669.
- H+ [extracellular space] + L-histidine [extracellular space] <-> H+ [cytosol] + L-histidine [cytosol]. L-histidine reversible transport via proton symport, no gene assigned.
- Hypoxanthine [extracellular space] -> Hypoxanthine [cytosol]. Hypoxanthine transport irreversible, encoded by g.240337.CDS.492.
- H+ [extracellular space] + L-isoleucine [extracellular space] <-> H+ [cytosol] + L-isoleucine [cytosol]. L-isoleucine reversible transport via proton symport, encoded by g.240337.CDS.683.
- H+ [extracellular space] + indole-3-acetate [extracellular space] <-> H+ [cytosol] + indole-3-acetate [cytosol]. Indole-3-acetate transport in via proton symport reversible, no gene assigned.
- ATP [cytosol] + H2O [cytosol] + Lactose [extracellular space] -> ADP [cytosol] + H+ [cytosol] + Lactose [cytosol] + phosphate [cytosol]. lactose transport via ABC system (import), no gene assigned.
- H+ [extracellular space] + L-leucine [extracellular space] <-> H+ [cytosol] + L-leucine [cytosol]. L-leucine reversible transport via proton symport, encoded by g.240337.CDS.683.
- H+ [extracellular space] + L-lysinium(1+) [extracellular space] <-> H+ [cytosol] + L-lysinium(1+) [cytosol]. L-lysine reversible transport via proton symport, no gene assigned.
- ATP [cytosol] + H2O [cytosol] + Maltose [extracellular space] -> ADP [cytosol] + H+ [cytosol] + Maltose [cytosol] + phosphate [cytosol]. maltose transport via ABC system (EC 3.6.3.19), encoded by unknown gene and g.240337.CDS.1937 and unknown gene.
- Maltose [extracellular space] + Phosphoenolpyruvate [cytosol] -> Maltose 6-phosphate [cytosol] + pyruvate [cytosol]. maltose transport via PEP:Pyr PTS, encoded by unknown gene and g.240337.CDS.1049 and (g.240337.CDS.2003 or g.240337.CDS.1711) and unknown gene.
- ATP [cytosol] + H2O [cytosol] + D-Mannose [extracellular space] -> ADP [cytosol] + H+ [cytosol] + D-Mannose [cytosol] + phosphate [cytosol]. mannose transport via ABC transporter, no gene assigned.
- D-Mannose [extracellular space] + Phosphoenolpyruvate [cytosol] -> D-Mannose 6-phosphate [cytosol] + pyruvate [cytosol]. D-mannose transport via PEP:Pyr PTS, encoded by (g.240337.CDS.1006 or g.240337.CDS.350 or g.240337.CDS.744 or g.240337.CDS.1077) or (g.240337.CDS.1049 and g.240337.CDS.1587 and (g.240337.CDS.2003 or g.240337.CDS.1711) and (g.240337.CDS.739 or g.240337.CDS.434 or g.240337.CDS.1748) and (g.240337.CDS.1137 or g.240337.CDS.459 or g.240337.CDS.1587)).
- H+ [extracellular space] + Melibiose [extracellular space] <-> H+ [cytosol] + Melibiose [cytosol]. Melibiose transport in via symport, reversible, encoded by g.240337.CDS.1343 or g.240337.CDS.1474.
- ATP [cytosol] + H2O [cytosol] + L-methionyl-L-alanine [extracellular space] -> ADP [cytosol] + H+ [cytosol] + L-methionyl-L-alanine [cytosol] + phosphate [cytosol]. L-methionyl-L-alanine transport via ABC system, encoded by g.240337.CDS.10 or g.240337.CDS.780 or g.240337.CDS.844 or g.240337.CDS.271.
- ATP [cytosol] + H2O [cytosol] + D-Methionine [extracellular space] -> ADP [cytosol] + H+ [cytosol] + D-Methionine [cytosol] + phosphate [cytosol]. D-methionine transport via ABC system, encoded by unknown gene and (g.240337.CDS.92 or g.240337.CDS.2047) and (g.240337.CDS.607 or g.240337.CDS.2160).
- ATP [cytosol] + H2O [cytosol] + L-Methionine Sulfoxide [extracellular space] -> ADP [cytosol] + H+ [cytosol] + L-Methionine Sulfoxide [cytosol] + phosphate [cytosol]. L-methionine S-oxide transport via ABC system, encoded by unknown gene and (g.240337.CDS.92 or g.240337.CDS.2047) and (g.240337.CDS.607 or g.240337.CDS.2160).
- ATP [cytosol] + H2O [cytosol] + L-methionine-R-sulfoxide [extracellular space] -> ADP [cytosol] + H+ [cytosol] + L-methionine-R-sulfoxide [cytosol] + phosphate [cytosol]. L-methionine R-oxide transport via ABC system, encoded by (g.240337.CDS.607 or g.240337.CDS.2160) and (g.240337.CDS.2047 or g.240337.CDS.92) and unknown gene.
- ATP [cytosol] + H2O [cytosol] + L-methionine [extracellular space] -> ADP [cytosol] + H+ [cytosol] + L-methionine [cytosol] + phosphate [cytosol]. L-methionine transport via ABC system, encoded by unknown gene and (g.240337.CDS.2047 or g.240337.CDS.92) and (g.240337.CDS.607 or g.240337.CDS.2160).
- H+ [extracellular space] + L-methionine [extracellular space] <-> H+ [cytosol] + L-methionine [cytosol]. L-methionine reversible transport via proton symport, no gene assigned.
- Menaquinone 8 [cytosol] <-> Menaquinone 8 [extracellular space]. Menaquinone Secretion/ Uptake (Menaquinone 8), no gene assigned.
- D-Mannitol [extracellular space] + Phosphoenolpyruvate [cytosol] -> D-Mannitol 1-phosphate [cytosol] + pyruvate [cytosol]. mannitol transport via PEP:Pyr PTS, encoded by unknown genes and g.240337.CDS.1049 and unknown gene and (g.240337.CDS.1711 or g.240337.CDS.2003).
- H+ [extracellular space] + Mn2+ [extracellular space] -> H+ [cytosol] + Mn2+ [cytosol]. manganese transport in via proton symport, encoded by unknown gene.
- H+ [cytosol] + Nicotinate [cytosol] <-> H+ [extracellular space] + Nicotinate [extracellular space]. Nicotinic acid transport by proton symport reversible, no gene assigned.
- Ammonium [extracellular space] <-> Ammonium [cytosol]. Transport of Ammonium ion, encoded by g.240337.CDS.1112.
- O2 [extracellular space] <-> O2 [cytosol]. O2 Transport (Diffusion), encoded by unknown gene.
- ATP [cytosol] + H2O [cytosol] + Lead [cytosol] -> ADP [cytosol] + H+ [cytosol] + Lead [extracellular space] + phosphate [cytosol]. Lead (Pb+2) ABC transporter, encoded by g.240337.CDS.1673 or g.240337.CDS.2053 or g.240337.CDS.634 or g.240337.CDS.1514 or g.240337.CDS.2669 or g.240337.CDS.1615.
- H+ [extracellular space] + L-phenylalanine [extracellular space] <-> H+ [cytosol] + L-phenylalanine [cytosol]. L-phenylalanine reversible transport via proton symport, no gene assigned.
- ATP [cytosol] + H2O [cytosol] + phosphate [extracellular space] -> ADP [cytosol] + H+ [cytosol] + 2 phosphate [cytosol]. phosphate transport via ABC system (EC 3.6.3.27), encoded by g.240337.CDS.629 and g.240337.CDS.95 and g.240337.CDS.461 and g.240337.CDS.263.
- 3 Sodium [extracellular space] + phosphate [extracellular space] -> 3 Sodium [cytosol] + phosphate [cytosol]. PIt7ir, encoded by g.240337.CDS.1198 or g.240337.CDS.644 or g.240337.CDS.2618.
- propionate [cytosol] -> propionate [extracellular space]. propionate transporter, irreversible, no gene assigned.
- H+ [extracellular space] + L-proline [extracellular space] <-> H+ [cytosol] + L-proline [cytosol]. L-Proline Reversible Transport via Proton Symport, no gene assigned.
- ATP [cytosol] + H2O [cytosol] + Putrescine [extracellular space] -> ADP [cytosol] + H+ [cytosol] + phosphate [cytosol] + Putrescine [cytosol]. Putrescine-ABC transport (EC 3.6.3.31), encoded by g.240337.CDS.1973 and unknown genes and g.240337.CDS.2113 and unknown gene and g.240337.CDS.2295.
- ATP [cytosol] + H2O [cytosol] + Pyridoxamine [extracellular space] -> ADP [cytosol] + H+ [cytosol] + phosphate [cytosol] + Pyridoxamine [cytosol]. Pyridoxamine transport via ECF transporter, no gene assigned.
- ATP [cytosol] + H2O [cytosol] + Pyridoxine [extracellular space] -> ADP [cytosol] + H+ [cytosol] + phosphate [cytosol] + Pyridoxine [cytosol]. Pyridoxine transport via ECF transporter, no gene assigned.
- ATP [cytosol] + H2O [cytosol] + Pyridoxal [extracellular space] -> ADP [cytosol] + H+ [cytosol] + phosphate [cytosol] + Pyridoxal [cytosol]. Pyridoxal transport via ECF transporter, no gene assigned.
- H+ [extracellular space] + Riboflavin [extracellular space] <-> H+ [cytosol] + Riboflavin [cytosol]. riboflavin transport in via proton symport reversible, encoded by g.240337.CDS.2136 or g.240337.CDS.2521.
- Phosphoenolpyruvate [cytosol] + Salicin [extracellular space] -> pyruvate [cytosol] + Salicin 6-phosphate [cytosol]. salicin transport via PEP:Pyr PTS, encoded by (g.240337.CDS.411 or g.240337.CDS.2319) and (g.240337.CDS.2319 or g.240337.CDS.411) and (g.240337.CDS.2003 or g.240337.CDS.1711) and (g.240337.CDS.2319 or g.240337.CDS.411) and g.240337.CDS.1049.
- Phosphoenolpyruvate [cytosol] + D-glucitol [extracellular space] -> pyruvate [cytosol] + D-Sorbitol 6-phosphate [cytosol]. D sorbitol transport via PEPPyr PTS, encoded by g.240337.CDS.1049 and unknown genes and (g.240337.CDS.2003 or g.240337.CDS.1711).
- H+ [extracellular space] + L-serine [extracellular space] <-> H+ [cytosol] + L-serine [cytosol]. L-serine reversible transport via proton symport, no gene assigned.
- ATP [cytosol] + H2O [cytosol] + Siroheme [extracellular space] -> ADP [cytosol] + H+ [cytosol] + phosphate [cytosol] + Siroheme [cytosol]. Siroheme transport via ABC system, no gene assigned.
- H+ [extracellular space] + sulfate [extracellular space] <-> H+ [cytosol] + sulfate [cytosol]. sulfate transport in via proton symport, encoded by unknown gene.
- ATP [cytosol] + H2O [cytosol] + Spermidine [extracellular space] -> ADP [cytosol] + H+ [cytosol] + phosphate [cytosol] + Spermidine [cytosol]. spermidine transport via ABC system (EC 3.6.3.31), encoded by unknown gene and g.240337.CDS.2295 and g.240337.CDS.2113 and unknown genes and g.240337.CDS.1973.
- H+ [extracellular space] + Succinate [extracellular space] <-> H+ [cytosol] + Succinate [cytosol]. succinate transport via proton symport, no gene assigned.
- Phosphoenolpyruvate [cytosol] + Sucrose [extracellular space] -> pyruvate [cytosol] + Sucrose 6-phosphate [cytosol]. sucrose transport via PEP:Pyr PTS, encoded by (g.240337.CDS.2003 or g.240337.CDS.1711) and g.240337.CDS.1003 and g.240337.CDS.1003 and g.240337.CDS.1049.
- H+ [extracellular space] + Thymidine [extracellular space] <-> H+ [cytosol] + Thymidine [cytosol]. Thymidine Transport in via Proton Symport Reversible, no gene assigned.
- ATP [cytosol] + H2O [cytosol] + Thiamin [extracellular space] -> ADP [cytosol] + H+ [cytosol] + phosphate [cytosol] + Thiamin [cytosol]. thiamine transport via ABC system, encoded by unknown gene.
- H+ [extracellular space] + L-threonine [extracellular space] <-> H+ [cytosol] + L-threonine [cytosol]. L-threonine reversible transport via proton symport, no gene assigned.
- Phosphoenolpyruvate [cytosol] + Trehalose [extracellular space] -> pyruvate [cytosol] + alpha,alpha-Trehalose 6-phosphate [cytosol]. trehalose transport via PEP:Pyr PTS (EC 2.7.1.69), encoded by g.240337.CDS.1049 and unknown gene and (g.240337.CDS.2003 or g.240337.CDS.1711) and unknown gene.
- H+ [extracellular space] + L-tyrosine [extracellular space] <-> H+ [cytosol] + L-tyrosine [cytosol]. L-tyrosine reversible transport via proton symport, no gene assigned.
- H+ [extracellular space] + uracil [extracellular space] -> H+ [cytosol] + uracil [cytosol]. uracil transport in via proton symport, encoded by g.240337.CDS.397.
- H+ [extracellular space] + Uridine [extracellular space] <-> H+ [cytosol] + Uridine [cytosol]. Uridine Transport in via Proton Symport Reversible, no gene assigned.
- H+ [extracellular space] + L-valine [extracellular space] <-> H+ [cytosol] + L-valine [cytosol]. L-valine reversible transport via proton symport, encoded by g.240337.CDS.683.
- H+ [extracellular space] + Xanthine [extracellular space] -> H+ [cytosol] + Xanthine [cytosol]. xanthine transport in via proton symport, encoded by g.240337.CDS.721.
- Chloride [extracellular space] <-> Chloride [cytosol]. Major Facilitator(MFS) TCDB:2.A.1.14.6, encoded by g.240337.CDS.2672.
- ATP [cytosol] + Cu2+ [extracellular space] + H2O [cytosol] -> ADP [cytosol] + Cu2+ [cytosol] + H+ [cytosol] + phosphate [cytosol]. Copper transport via ABC system (EC 3.6.3.4), encoded by g.240337.CDS.2669 or g.240337.CDS.1615 or g.240337.CDS.1968 or g.240337.CDS.2053 or g.240337.CDS.1673 or g.240337.CDS.634 or g.240337.CDS.1514.
- ATP [cytosol] + Cu2+ [cytosol] + H2O [cytosol] -> ADP [cytosol] + Cu2+ [extracellular space] + H+ [cytosol] + phosphate [cytosol]. Copper export via ATPase (EC 3.6.3, 3.6.3.4), encoded by g.240337.CDS.1514 or g.240337.CDS.634 or g.240337.CDS.1673 or g.240337.CDS.1968 or g.240337.CDS.2053 or g.240337.CDS.1615 or g.240337.CDS.2669.
- ATP [cytosol] + H2O [cytosol] + potassium [extracellular space] -> ADP [cytosol] + H+ [extracellular space] + potassium [cytosol] + phosphate [cytosol]. H+/K+ Gastric/Non-Gastric P-ATPase And ABC ATPase (EC 3.6.3.10, 3.6.3.12), encoded by g.240337.CDS.921 or g.240337.CDS.753 or g.240337.CDS.431.
- H+ [extracellular space] + potassium [cytosol] <-> H+ [cytosol] + potassium [extracellular space]. potassium proton antiporter, encoded by g.240337.CDS.687 or (g.240337.CDS.700 or g.240337.CDS.392) or (g.240337.CDS.377 or g.240337.CDS.571 or g.240337.CDS.894 or g.240337.CDS.537).
- H+ [extracellular space] + potassium [extracellular space] + Zinc [cytosol] <-> H+ [cytosol] + potassium [cytosol] + Zinc [extracellular space]. Zinc transport out via antiport, encoded by unknown gene.
- ATP [cytosol] + H2O [cytosol] + magnesium [extracellular space] -> ADP [cytosol] + H+ [cytosol] + magnesium [cytosol] + phosphate [cytosol]. magnesium transport via ABC system (EC 3.6.3.2), encoded by unknown gene.
- magnesium [cytosol] <-> magnesium [extracellular space]. magnesium transport in/out via permease (no H+), encoded by g.240337.CDS.40.
- ATP [cytosol] + H2O [cytosol] + D-ribose [cytosol] -> ADP [cytosol] + H+ [cytosol] + phosphate [cytosol] + D-ribose [extracellular space]. D-ribose transport out via ABC system, encoded by unknown gene and g.240337.CDS.1011 and unknown genes.
- ATP [cytosol] + H2O [cytosol] + D-ribose [extracellular space] -> ADP [cytosol] + H+ [cytosol] + phosphate [cytosol] + D-ribose [cytosol]. D-ribose transport via ABC system (EC 3.6.3.17), encoded by unknown genes and g.240337.CDS.1011 and unknown gene.